A KEGG organism pathway
Organism: Streptomyces kanamyceticus (Prokaryotes > Bacteria > Actinomycetota > Streptomyces) (part 10 of 10)
The steps and any description are KEGG's general ones. This genome's genes are matched to them by orthology.

Further reactions:
- (R)-S-Lactoylglutathione <=> Methylglyoxal. (R)-S-Lactoylglutathione <=> Glutathione + Methylglyoxal (R02530, EC 4.4.1.5). Catalysed by lactoylglutathione lyase: CP970_28725.
- beta-D-Fructose 6-phosphate <=> alpha-D-Glucose 6-phosphate. alpha-D-Glucose 6-phosphate <=> beta-D-Fructose 6-phosphate (R02740, EC 5.3.1.9). Catalysed by glucose-6-phosphate isomerase: CP970_33250.
- 2-Deoxy-D-ribose 5-phosphate <=> D-Glyceraldehyde 3-phosphate. 2-Deoxy-D-ribose 5-phosphate <=> D-Glyceraldehyde 3-phosphate + Acetaldehyde (R01066, EC 4.1.2.4). Catalysed by deoxyribose-phosphate aldolase: deoC (CP970_16055).
- 2-Deoxy-D-ribose 5-phosphate <=> Deoxyribose. 2-Deoxy-D-ribose 5-phosphate + ADP <=> Deoxyribose + ATP (R02750, EC 2.7.1.15). Catalysed by ribokinase: CP970_09625, rbsK.
- 3-Oxoacyl-[acyl-carrier protein] <=> (3R)-3-Hydroxyacyl-[acyl-carrier protein]. (3R)-3-Hydroxyacyl-[acyl-carrier protein] + NADP+ <=> 3-Oxoacyl-[acyl-carrier protein] + NADPH + H+ (R02767, EC 1.1.1.100). Catalysed by 3-oxoacyl-[acyl-carrier protein] reductase: CP970_04105, CP970_07900, CP970_10230, CP970_11560, CP970_14335, CP970_18375, CP970_18585, CP970_33560, CP970_33925, fabG, CP970_37425, CP970_38075, CP970_40350, CP970_40755, CP970_42520.
- UDP-N-acetylmuramoyl-L-alanine <=> UDP-N-acetylmuramoyl-L-alanyl-D-glutamate. ATP + UDP-N-acetylmuramoyl-L-alanine + D-Glutamate <=> ADP + Orthophosphate + UDP-N-acetylmuramoyl-L-alanyl-D-glutamate (R02783, EC 6.3.2.9). Catalysed by UDP-N-acetylmuramoylalanine--D-glutamate ligase: CP970_32250.
- UDP-N-acetylmuramoyl-L-alanyl-gamma-D-glutamyl-L-lysine <=> UDPMurNAc(oyl-L-Ala-D-gamma-Glu-L-Lys-D-Ala-D-Ala). ATP + UDP-N-acetylmuramoyl-L-alanyl-gamma-D-glutamyl-L-lysine + D-Alanyl-D-alanine <=> ADP + Orthophosphate + UDPMurNAc(oyl-L-Ala-D-gamma-Glu-L-Lys-D-Ala-D-Ala) (R04573, EC 6.3.2.10). Catalysed by UDP-N-acetylmuramoyl-tripeptide--D-alanyl-D-alanine ligase: murF.
- UDPMurNAc(oyl-L-Ala-D-gamma-Glu-L-Lys-D-Ala-D-Ala) <=> MurAc(oyl-L-Ala-D-gamma-Glu-L-Lys-D-Ala-D-Ala)-diphospho-undecaprenol. UDPMurNAc(oyl-L-Ala-D-gamma-Glu-L-Lys-D-Ala-D-Ala) + di-trans,poly-cis-Undecaprenyl phosphate <=> UMP + MurAc(oyl-L-Ala-D-gamma-Glu-L-Lys-D-Ala-D-Ala)-diphospho-undecaprenol (R05629, EC 2.7.8.13). Catalysed by phospho-N-acetylmuramoyl-pentapeptide-transferase: CP970_32245.
- MurAc(oyl-L-Ala-D-gamma-Glu-L-Lys-D-Ala-D-Ala)-diphospho-undecaprenol <=> Undecaprenyl-diphospho-N-acetylmuramoyl-(N-acetylglucosamine)-L-alanyl-gamma-D-glutamyl-L-lysyl-D-alanyl-D-alanine. MurAc(oyl-L-Ala-D-gamma-Glu-L-Lys-D-Ala-D-Ala)-diphospho-undecaprenol + UDP-N-acetyl-alpha-D-glucosamine <=> Undecaprenyl-diphospho-N-acetylmuramoyl-(N-acetylglucosamine)-L-alanyl-gamma-D-glutamyl-L-lysyl-D-alanyl-D-alanine + UDP (R05662, EC 2.4.1.227). Catalysed by UDP-N-acetylglucosamine--N-acetylmuramyl-(pentapeptide) pyrophosphoryl-undecaprenol N-acetylglucosamine transferase: murG.
- Undecaprenyl-diphospho-N-acetylmuramoyl-(N-acetylglucosamine)-L-alanyl-gamma-D-glutamyl-L-lysyl-D-alanyl-D-alanine <=> Undecaprenyl-diphospho-N-acetylmuramoyl-(N-acetylglucosamine)-L-alanyl-D-isoglutaminyl-L-lysyl-D-alanyl-D-alanine. ATP + Undecaprenyl-diphospho-N-acetylmuramoyl-(N-acetylglucosamine)-L-alanyl-gamma-D-glutamyl-L-lysyl-D-alanyl-D-alanine + Ammonia <=> ADP + Orthophosphate + Undecaprenyl-diphospho-N-acetylmuramoyl-(N-acetylglucosamine)-L-alanyl-D-isoglutaminyl-L-lysyl-D-alanyl-D-alanine (R05030, EC 6.3.5.13). Catalysed by lipid II isoglutaminyl synthase (glutamine-hydrolysing): CP970_41115; lipid II isoglutaminyl synthase (glutamine-hydrolysing): CP970_41120.
- XTP <=> Xanthosine 5'-phosphate. XTP + H2O <=> Xanthosine 5'-phosphate + Diphosphate (R02720, EC 3.6.1.66). Catalysed by XTP/dITP diphosphohydrolase: rdgB.
- 5-Hydroxyindoleacetaldehyde <=> Serotonin. Serotonin + H2O + Oxygen <=> 5-Hydroxyindoleacetaldehyde + Ammonia + Hydrogen peroxide (R02908, EC 1.4.3.4). Catalysed by monoamine oxidase: CP970_08560.
- Pantetheine <=> Pantetheine 4'-phosphate. ATP + Pantetheine <=> ADP + Pantetheine 4'-phosphate (R02971, EC 2.7.1.33). Catalysed by type I pantothenate kinase: CP970_17165; type III pantothenate kinase: CP970_19030.
- UDP-N-acetylmuramoyl-L-alanine <=> UDP-N-acetylmuramate. ATP + UDP-N-acetylmuramate + L-Alanine <=> ADP + Orthophosphate + UDP-N-acetylmuramoyl-L-alanine (R03193, EC 6.3.2.8). Catalysed by UDP-N-acetylmuramate--alanine ligase: CP970_09830.
- O-Acetyl-L-homoserine <=> L-Cystathionine. O-Acetyl-L-homoserine + L-Cysteine <=> L-Cystathionine + Acetate (R03217, EC 2.5.1.48). Catalysed by cystathionine gamma-synthase: CP970_15820.
- 4-Trimethylammoniobutanal <=> 4-Trimethylammoniobutanoate. 4-Trimethylammoniobutanal + NAD+ + H2O <=> 4-Trimethylammoniobutanoate + NADH + H+ (R03283, EC 1.2.1.3). Catalysed by aldehyde dehydrogenase (NAD+): CP970_16060, CP970_19255, CP970_30625, CP970_34810.
- 2-Carboxy-2,5-dihydro-5-oxofuran-2-acetate <=> 3-Carboxy-cis,cis-muconate (R03307, EC 5.5.1.2). Catalysed by 3-carboxy-cis,cis-muconate cycloisomerase: pcaB (CP970_04860).
- 3-Carboxy-cis,cis-muconate <=> 3,4-Dihydroxybenzoate. 3,4-Dihydroxybenzoate + Oxygen <=> 3-Carboxy-cis,cis-muconate (R01631, EC 1.13.11.3). Catalysed by protocatechuate 3,4-dioxygenase, alpha subunit: pcaG (CP970_04855); protocatechuate 3,4-dioxygenase, beta subunit: pcaH (CP970_04850).
- 2-Carboxy-2,5-dihydro-5-oxofuran-2-acetate <=> 2-Oxo-2,3-dihydrofuran-5-acetate. 2-Carboxy-2,5-dihydro-5-oxofuran-2-acetate <=> 2-Oxo-2,3-dihydrofuran-5-acetate + CO2 (R03470, EC 4.1.1.44). Catalysed by 3-oxoadipate enol-lactonase / 4-carboxymuconolactone decarboxylase: pcaD, pcaC.
- 2',3'-Cyclic AMP <=> 3'-AMP. 2',3'-Cyclic AMP + H2O <=> 3'-AMP (R03537, EC 3.1.4.16). Catalysed by 2',3'-cyclic-nucleotide 2'-phosphodiesterase / 3'-nucleotidase: CP970_32705.
- 3'-AMP <=> Adenosine. 3'-AMP + H2O <=> Adenosine + Orthophosphate (R01562, EC 3.1.3.6). Catalysed by 2',3'-cyclic-nucleotide 2'-phosphodiesterase / 3'-nucleotidase: CP970_32705.
- 2',3'-Cyclic UMP <=> 3'-UMP. 2',3'-Cyclic UMP + H2O <=> 3'-UMP (R03538, EC 3.1.4.16). Catalysed by 2',3'-cyclic-nucleotide 2'-phosphodiesterase / 3'-nucleotidase: CP970_32705.
- 3'-UMP <=> Uridine. 3'-UMP + H2O <=> Uridine + Orthophosphate (R01877, EC 3.1.3.6). Catalysed by 2',3'-cyclic-nucleotide 2'-phosphodiesterase / 3'-nucleotidase: CP970_32705.
- Cyanate <=> Carbamate. Cyanate + H+ + HCO3- <=> CO2 + Carbamate (R03546, EC 4.2.1.104). Catalysed by cyanate lyase: cynS (CP970_18335).
- Carbamate <=> Carbamoyl phosphate. ATP + Carbamate <=> ADP + Carbamoyl phosphate (R01395, EC 6.3.5.5). Catalysed by carbamoyl-phosphate synthase large subunit: CP970_36450; carbamoyl-phosphate synthase small subunit: CP970_36445.
- D-Allose 6-phosphate <=> D-Allulose 6-phosphate (R09030, EC 5.3.1.6). Catalysed by ribose 5-phosphate isomerase B: CP970_28800.
- L-Selenocysteine <=> L-Alanine + Hydrogen selenide. L-Selenocysteine + Reduced acceptor <=> Hydrogen selenide + L-Alanine + Acceptor (R03599, EC 4.4.1.16). Catalysed by cysteine desulfurase / selenocysteine lyase: CP970_28850, CP970_33365.
- 5,6-Dihydroxyindole <=> Indole-5,6-quinone. 2 5,6-Dihydroxyindole + Oxygen <=> 2 Indole-5,6-quinone + 2 H2O (R04884, EC 1.14.18.1). Catalysed by tyrosinase: CP970_28350.
- 2-Dehydro-3-deoxy-L-fuconate <=> L-Fuconate. L-Fuconate <=> 2-Dehydro-3-deoxy-L-fuconate + H2O (R03688, EC 4.2.1.68). Catalysed by L-fuconate dehydratase: CP970_03230.
- Aminoacetone <=> Methylglyoxal. Aminoacetone + H2O + Oxygen <=> Methylglyoxal + Ammonia + Hydrogen peroxide (R02529, EC 1.4.3.21, 1.4.3.4). Catalysed by monoamine oxidase: CP970_08560; primary-amine oxidase: CP970_09450.
- Phylloquinone <=> Phylloquinol. Phylloquinone + NADH + H+ <=> Phylloquinol + NAD+ (R03816, EC 1.6.5.2). Catalysed by NAD(P)H dehydrogenase (quinone): CP970_06495, CP970_20700; NAD(P)H dehydrogenase (quinone): CP970_17705, CP970_41455.
- Glutaminyl-tRNA <=> L-Glutamyl-tRNA(Gln). Glutaminyl-tRNA + L-Glutamate + Orthophosphate + ADP <=> L-Glutamyl-tRNA(Gln) + L-Glutamine + ATP + H2O (R03905, EC 6.3.5.7). Catalysed by aspartyl-tRNA(Asn)/glutamyl-tRNA(Gln) amidotransferase subunit A: gatA (CP970_12825), CP970_27685, CP970_42260; aspartyl-tRNA(Asn)/glutamyl-tRNA(Gln) amidotransferase subunit B: gatB (CP970_12815); aspartyl-tRNA(Asn)/glutamyl-tRNA(Gln) amidotransferase subunit C: CP970_12830.
- 2',3'-Cyclic CMP <=> 3'-CMP. 2',3'-Cyclic CMP + H2O <=> 3'-CMP (R03929, EC 3.1.4.16). Catalysed by 2',3'-cyclic-nucleotide 2'-phosphodiesterase / 3'-nucleotidase: CP970_32705.
- 3'-CMP <=> Cytidine. 3'-CMP + H2O <=> Cytidine + Orthophosphate (R02370, EC 3.1.3.6). Catalysed by 2',3'-cyclic-nucleotide 2'-phosphodiesterase / 3'-nucleotidase: CP970_32705.
- 3-Hydroxyisovaleryl-CoA <=> 3-Methylcrotonyl-CoA. 3-Hydroxyisovaleryl-CoA <=> 3-Methylcrotonyl-CoA + H2O (R04137, EC 4.2.1.17). Catalysed by enoyl-CoA hydratase: CP970_01505, CP970_13090; 3-hydroxyacyl-CoA dehydrogenase / enoyl-CoA hydratase / 3-hydroxybutyryl-CoA epimerase: CP970_04590.
- Globoside <=> alpha-D-Galactosyl-(1->4)-beta-D-galactosyl-(1->4)-beta-D-glucosyl-(1<->1)-ceramide. alpha-D-Galactosyl-(1->4)-beta-D-galactosyl-(1->4)-beta-D-glucosyl-(1<->1)-ceramide + N-Acetyl-D-galactosamine <=> Globoside + H2O (R04184, EC 3.2.1.52). Catalysed by hexosaminidase: CP970_03295, CP970_16435, CP970_16465, CP970_27005, CP970_27920, CP970_31675.
- alpha-D-Galactosyl-(1->4)-beta-D-galactosyl-(1->4)-beta-D-glucosyl-(1<->1)-ceramide <=> Lactosylceramide. alpha-D-Galactosyl-(1->4)-beta-D-galactosyl-(1->4)-beta-D-glucosyl-(1<->1)-ceramide + H2O <=> D-Galactose + Lactosylceramide (R03618, EC 3.2.1.22). Catalysed by alpha-galactosidase: CP970_04340, CP970_38530.
- (2S,3S)-3-Hydroxy-2-methylbutanoyl-CoA <=> 2-Methylacetoacetyl-CoA. (2S,3S)-3-Hydroxy-2-methylbutanoyl-CoA + NAD+ <=> 2-Methylacetoacetyl-CoA + NADH + H+ (R04203, EC 1.1.1.35). Catalysed by 3-hydroxyacyl-CoA dehydrogenase / enoyl-CoA hydratase / 3-hydroxybutyryl-CoA epimerase: CP970_04590.
- (2S,3S)-3-Hydroxy-2-methylbutanoyl-CoA <=> 2-Methylbut-2-enoyl-CoA. (2S,3S)-3-Hydroxy-2-methylbutanoyl-CoA <=> 2-Methylbut-2-enoyl-CoA + H2O (R04204, EC 4.2.1.17). Catalysed by enoyl-CoA hydratase: CP970_01505, CP970_13090; 3-hydroxyacyl-CoA dehydrogenase / enoyl-CoA hydratase / 3-hydroxybutyryl-CoA epimerase: CP970_04590.
- 2-Methylbut-2-enoyl-CoA <=> (S)-2-Methylbutanoyl-CoA. (S)-2-Methylbutanoyl-CoA + Acceptor <=> 2-Methylbut-2-enoyl-CoA + Reduced acceptor (R03172, EC 1.3.8.1, 1.3.8.5, 1.3.8.7). Catalysed by butyryl-CoA dehydrogenase: CP970_34860; acyl-CoA dehydrogenase: CP970_10310, CP970_10730, CP970_34945, CP970_41270, CP970_42825; short-chain 2-methylacyl-CoA dehydrogenase: CP970_27950.
- O-1-Alk-1-enyl-2-acyl-sn-glycero-3-phosphoethanolamine <=> 1-Alkenyl-2-acylglycerol. O-1-Alk-1-enyl-2-acyl-sn-glycero-3-phosphoethanolamine + H2O <=> 1-Alkenyl-2-acylglycerol + Ethanolamine phosphate (R07381, EC 3.1.4.3). Catalysed by phospholipase C: CP970_04975, CP970_12805.
- N-Acetyl-D-galactosaminyl-(N-acetylneuraminyl)-D-galactosyl-D-glucosylceramide <=> GM3. N-Acetyl-D-galactosaminyl-(N-acetylneuraminyl)-D-galactosyl-D-glucosylceramide + H2O <=> GM3 + N-Acetyl-D-galactosamine (R04586, EC 3.2.1.52). Catalysed by hexosaminidase: CP970_03295, CP970_16435, CP970_16465, CP970_27005, CP970_27920, CP970_31675.
- GM3 <=> Lactosylceramide. Lactosylceramide + N-Acetylneuraminate <=> GM3 + H2O (R03491, EC 3.2.1.18). Catalysed by sialidase-1: CP970_05540, CP970_31165.
- 3-(3-Hydroxyphenyl)propanoic acid <=> 3-(2,3-Dihydroxyphenyl)propanoate. 3-(3-Hydroxyphenyl)propanoic acid + Oxygen + NADH + H+ <=> 3-(2,3-Dihydroxyphenyl)propanoate + H2O + NAD+ (R06786, EC 1.14.13.127). Catalysed by 3-(3-hydroxy-phenyl)propionate hydroxylase: CP970_11445.
- Phenylpropanoate <=> cis-3-(Carboxy-ethyl)-3,5-cyclo-hexadiene-1,2-diol. Phenylpropanoate + Oxygen + NADH + H+ <=> cis-3-(Carboxy-ethyl)-3,5-cyclo-hexadiene-1,2-diol + NAD+ (R06782, EC 1.14.12.19). Catalysed by 3-phenylpropionate/trans-cinnamate dioxygenase ferredoxin reductase component: CP970_01370, CP970_29695, CP970_29855, CP970_32135; 3-phenylpropionate/trans-cinnamate dioxygenase ferredoxin component: CP970_33355, CP970_37130.
- 5-Hydroxyindoleacetaldehyde <=> 5-Hydroxyindoleacetate. 5-Hydroxyindoleacetaldehyde + NAD+ + H2O <=> 5-Hydroxyindoleacetate + H+ + NADH (R04903, EC 1.2.1.3). Catalysed by aldehyde dehydrogenase (NAD+): CP970_16060, CP970_19255, CP970_30625, CP970_34810.
- 5-Hydroxykynurenamine <=> 4,6-Dihydroxyquinoline. 5-Hydroxykynurenamine + H2O + Oxygen <=> 4,6-Dihydroxyquinoline + Ammonia + Hydrogen peroxide + H2O (R04908, EC 1.4.3.4). Catalysed by monoamine oxidase: CP970_08560.
- Se-Methyl-L-selenocysteine <=> Methaneselenol. Se-Methyl-L-selenocysteine + H2O <=> Pyruvate + Ammonia + Methaneselenol (R09366, EC 4.4.1.1). Catalysed by cystathionine gamma-lyase: CP970_21660.
- L-Selenocysteine <=> L-Selenocystathionine. O-Phosphorylhomoserine + L-Selenocysteine <=> L-Selenocystathionine + Orthophosphate (R04944, EC 2.5.1.48). Catalysed by cystathionine gamma-synthase: CP970_15820.
- L-Selenocystathionine <=> Selenohomocysteine. L-Selenocystathionine + H2O <=> Selenohomocysteine + Ammonia + Pyruvate (R04941, EC 4.4.1.13). Catalysed by cysteine-S-conjugate beta-lyase: CP970_42650.
- Selenohomocysteine <=> L-Selenomethionine. Selenohomocysteine + 5-Methyltetrahydropteroyltri-L-glutamate <=> L-Selenomethionine + Tetrahydropteroyltri-L-glutamate (R09365, EC 2.1.1.13, 2.1.1.14). Catalysed by 5-methyltetrahydrofolate--homocysteine methyltransferase: metH; 5-methyltetrahydropteroyltriglutamate--homocysteine methyltransferase: CP970_01530.
- L-Selenomethionine <=> Methaneselenol. L-Selenomethionine + H2O <=> Methaneselenol + Ammonia + 2-Oxobutanoate (R04770, EC 4.4.1.1, 4.4.1.11). Catalysed by cystathionine gamma-lyase: CP970_21660; methionine-gamma-lyase: CP970_40770.
- L-Selenomethionine <=> Selenomethionyl-tRNA(Met). ATP + L-Selenomethionine + tRNA(Met) <=> AMP + Diphosphate + Selenomethionyl-tRNA(Met) (R04773, EC 6.1.1.10). Catalysed by methionyl-tRNA synthetase: CP970_20830, CP970_37735.
- L-Selenocysteine <=> L-Selenocystathionine. O-Succinyl-L-homoserine + L-Selenocysteine <=> L-Selenocystathionine + Succinate (R04946, EC 2.5.1.48). Catalysed by cystathionine gamma-synthase: CP970_15820.
- GA2 <=> Lactosylceramide. GA2 + H2O <=> Lactosylceramide + N-Acetyl-D-galactosamine (R03492, EC 3.2.1.52). Catalysed by hexosaminidase: CP970_03295, CP970_16435, CP970_16465, CP970_27005, CP970_27920, CP970_31675.
- 2',3'-Cyclic GMP <=> Guanosine 3'-phosphate. 2',3'-Cyclic GMP + H2O <=> Guanosine 3'-phosphate (R05135, EC 3.1.4.16). Catalysed by 2',3'-cyclic-nucleotide 2'-phosphodiesterase / 3'-nucleotidase: CP970_32705.
- Guanosine 3'-phosphate <=> Guanosine. Guanosine 3'-phosphate + H2O <=> Guanosine + Orthophosphate (R02148, EC 3.1.3.6). Catalysed by 2',3'-cyclic-nucleotide 2'-phosphodiesterase / 3'-nucleotidase: CP970_32705.
- trans-3-Chloroacrylic acid <=> trans-3-Chloroallyl aldehyde. trans-3-Chloroallyl aldehyde + H2O <=> trans-3-Chloroacrylic acid + 2 H+ (R05237, EC 1.2.1.3). Catalysed by aldehyde dehydrogenase (NAD+): CP970_16060, CP970_19255, CP970_30625, CP970_34810.
- trans-3-Chloroallyl aldehyde <=> trans-3-Chloro-2-propene-1-ol. trans-3-Chloro-2-propene-1-ol + NAD+ <=> trans-3-Chloroallyl aldehyde + NADH + H+ (R05233, EC 1.1.1.1). Catalysed by S-(hydroxymethyl)glutathione dehydrogenase / alcohol dehydrogenase: CP970_30755, CP970_34815; acetaldehyde dehydrogenase / alcohol dehydrogenase: CP970_34560; alcohol dehydrogenase, propanol-preferring: CP970_38375.
- cis-3-Chloroacrylic acid <=> cis-3-Chloroallyl aldehyde. cis-3-Chloroallyl aldehyde + H2O <=> cis-3-Chloroacrylic acid + 2 H+ (R05238, EC 1.2.1.3). Catalysed by aldehyde dehydrogenase (NAD+): CP970_16060, CP970_19255, CP970_30625, CP970_34810.
- cis-3-Chloroallyl aldehyde <=> cis-3-Chloro-2-propene-1-ol. cis-3-Chloro-2-propene-1-ol + NAD+ <=> cis-3-Chloroallyl aldehyde + NADH + H+ (R05234, EC 1.1.1.1). Catalysed by S-(hydroxymethyl)glutathione dehydrogenase / alcohol dehydrogenase: CP970_30755, CP970_34815; acetaldehyde dehydrogenase / alcohol dehydrogenase: CP970_34560; alcohol dehydrogenase, propanol-preferring: CP970_38375.
- Chloroacetic acid <=> Chloroacetaldehyde. Chloroacetaldehyde + NAD+ + H2O <=> Chloroacetic acid + NADH + H+ (R05286, EC 1.2.1.3). Catalysed by aldehyde dehydrogenase (NAD+): CP970_16060, CP970_19255, CP970_30625, CP970_34810.
- Chloroacetic acid <=> Glycolate. Chloroacetic acid + H2O <=> Glycolate + Hydrochloric acid (R05287, EC 3.8.1.2, 3.8.1.3). Catalysed by 2-haloacid dehalogenase: CP970_42085; haloacetate dehalogenase: CP970_19480.
- Adipate semialdehyde <=> Adipate. Adipate semialdehyde + NADP+ + H2O <=> Adipate + NADPH + H+ (R05099, EC 1.2.1.4). Catalysed by NADP-dependent aldehyde dehydrogenase: CP970_33710.
- cis-2-Chloro-4-carboxymethylenebut-2-en-1,4-olide <=> 2-Chloromaleylacetate. cis-2-Chloro-4-carboxymethylenebut-2-en-1,4-olide + H2O <=> 2-Chloromaleylacetate (R05511, EC 3.1.1.45). Catalysed by carboxymethylenebutenolidase: CP970_01170.
- L-Allothreonine <=> Glycine. L-Allothreonine <=> Glycine + Acetaldehyde (R06171, EC 4.1.2.48). Catalysed by threonine aldolase: CP970_38440.
- (R,R)-Tartaric acid <=> 2-Hydroxy-3-oxosuccinate. (R,R)-Tartaric acid + NAD+ <=> 2-Hydroxy-3-oxosuccinate + NADH + H+ (R06180, EC 1.1.1.93). Catalysed by tartrate dehydrogenase/decarboxylase / D-malate dehydrogenase: CP970_38015.
- (R)-Lipoate <=> Lipoyl-AMP. ATP + (R)-Lipoate <=> Diphosphate + Lipoyl-AMP (R07770, EC 6.3.1.20). Catalysed by lipoate---protein ligase: CP970_06860.
- 4-Fluoromuconolactone <=> 2-Maleylacetate. 4-Fluoromuconolactone + H2O <=> 2-Maleylacetate + Hydrofluoric acid (R08121, EC 3.1.1.45). Catalysed by carboxymethylenebutenolidase: CP970_01170.
- 7,9,12-Decaketide intermediate 4 <=> 7,9,12-Decaketide intermediate 5. 7,9,12-Decaketide intermediate 4 + NADPH + H+ <=> 7,9,12-Decaketide intermediate 5 + NADP+ (R09264, EC 1.1.1.-). Catalysed by ketoreductase: CP970_39750.
- 7,9,12-Decaketide intermediate 6 <=> 12-Deoxyaklanonic acid (R09326). Catalysed by cyclase: CP970_39875.
- 1D-chiro-Inositol <=> 1-Keto-D-chiro-inositol. 1D-chiro-Inositol + NAD+ <=> 1-Keto-D-chiro-inositol + NADH + H+ (R09951, EC 1.1.1.369). Catalysed by myo-inositol 2-dehydrogenase / D-chiro-inositol 1-dehydrogenase: CP970_00565, CP970_07860.
- Linamarin <=> Acetone cyanohydrin. Linamarin + H2O <=> Acetone cyanohydrin + beta-D-Glucose (R10040, EC 3.2.1.21). Catalysed by beta-glucosidase: CP970_05000, CP970_30125, CP970_37805; beta-glucosidase: CP970_00400, CP970_15180, CP970_27820, CP970_29350.
- (S)-2-Aminobutanoate <=> 2-Oxobutanoate. (S)-2-Aminobutanoate + 2-Oxoglutarate <=> 2-Oxobutanoate + L-Glutamate (R10991, EC 2.6.1.42). Catalysed by branched-chain amino acid aminotransferase: CP970_12620, CP970_36105, CP970_40300.
- (S)-2-Aminobutanoate <=> gamma-L-Glutamyl-L-2-aminobutyrate. ATP + L-Glutamate + (S)-2-Aminobutanoate <=> ADP + Orthophosphate + gamma-L-Glutamyl-L-2-aminobutyrate (R10993, EC 6.3.2.2). Catalysed by glutamate---cysteine ligase: egtA.
- (R)-Lipoate <=> Enzyme N6-(lipoyl)lysine. ATP + (R)-Lipoate + [Lipoyl-carrier protein]-L-lysine <=> Protein N6-(lipoyl)lysine + AMP + Diphosphate (R11143, EC 6.3.1.20). Catalysed by lipoate---protein ligase: CP970_06860.
- (R)-Lipoate <=> Lipoylprotein. ATP + (R)-Lipoate + Glycine cleavage system H <=> Lipoylprotein + AMP + Diphosphate (R12433, EC 6.3.1.20). Catalysed by lipoate---protein ligase: CP970_06860.
- Dihydrolipoate <=> Dihydrolipoyl-AMP. ATP + Dihydrolipoate <=> Dihydrolipoyl-AMP + Diphosphate (R12434). Catalysed by lipoate---protein ligase: CP970_06860.
- Bilirubin <=> Biliverdin. Bilirubin + Oxidised coenzyme F420-(gamma-Glu)n <=> Biliverdin + Reduced coenzyme F420-(gamma-Glu)n (R12481, EC 1.3.98.-). Catalysed by F420H(2)-dependent biliverdin reductase: CP970_20425.
- Daidzin <=> Daidzein. Daidzin + H2O <=> Daidzein + beta-D-Glucose (R13051, EC 3.2.1.21). Catalysed by beta-glucosidase: CP970_05000, CP970_30125, CP970_37805; beta-glucosidase: CP970_00400, CP970_15180, CP970_27820, CP970_29350.
- 2-Aminoethylphosphonate <=> Phosphonoacetaldehyde. 2-Aminoethylphosphonate + Oxygen + H2O <=> Phosphonoacetaldehyde + Ammonia + Hydrogen peroxide (R13389, EC 1.5.3.27). Catalysed by 2-(methylaminoethyl)phosphonate oxidase: CP970_27515.
- Acyl-[acyl-carrier protein] + Malonyl-[acyl-carrier protein] <=> 3-Oxoacyl-[acyl-carrier protein] + CO2 + Acyl-carrier protein (R02768, EC 2.3.1.179). Catalysed by 3-oxoacyl-[acyl-carrier-protein] synthase II: CP970_06970, CP970_07055, CP970_08605, CP970_18635, fabF, CP970_38060, CP970_38065.

Other genes on the map:
- CP970_20075: acyl-CoA desaturase [K00507; EC 1.14.19.1]
- CP970_25705: acyl-CoA desaturase [K00507; EC 1.14.19.1]
- CP970_00345: hypothetical protein [K01822; EC 5.3.3.1]
- CP970_10385: nuclear transport factor 2 family protein [K01822; EC 5.3.3.1]
- atpB (CP970_13675): ATP synthase F0 subunit A [K02108]
- CP970_04545: hypothetical protein [K02109]
- CP970_13665: F0F1 ATP synthase subunit B [K02109]
- atpE (CP970_13670): ATP synthase F0 subunit C [K02110]
- CP970_13655: F0F1 ATP synthase subunit alpha [K02111; EC 7.1.2.2, 7.2.2.1]
- atpD (CP970_13645): F0F1 ATP synthase subunit beta [K02112; EC 7.1.2.2, 7.2.2.1]
- CP970_13660: F0F1 ATP synthase subunit delta [K02113]
- CP970_13640: F0F1 ATP synthase subunit epsilon [K02114]
- CP970_13650: F0F1 ATP synthase subunit gamma [K02115]
- ctaD (CP970_00110): cytochrome c oxidase subunit I [K02274; EC 7.1.1.9]
- ctaD (CP970_31880): cytochrome c oxidase subunit I [K02274; EC 7.1.1.9]
- coxB (CP970_31875): cytochrome c oxidase subunit II [K02275; EC 7.1.1.9]
- CP970_31900: heme-copper oxidase subunit III [K02276; EC 7.1.1.9]
- nagB (CP970_14350): glucosamine-6-phosphate deaminase [K02564; EC 3.5.99.6]
- CP970_32230: penicillin-binding protein 2 [K03587; EC 3.4.16.4]
- CP970_22970: NAD(P)/FAD-dependent oxidoreductase [K03885; EC 1.6.5.9]
- CP970_25920: NAD(P)/FAD-dependent oxidoreductase [K03885; EC 1.6.5.9]
- CP970_38265: NAD(P)/FAD-dependent oxidoreductase [K03885; EC 1.6.5.9]
- CP970_31905: cystathionine beta-lyase [K03889; EC 7.1.1.8]
- CP970_31910: Rieske (2Fe-2S) protein [K03890; EC 7.1.1.8]
- CP970_05155: ubiquinol-cytochrome c reductase cytochrome b subunit [K03891; EC 7.1.1.8]
- CP970_31915: ubiquinol-cytochrome c reductase cytochrome b subunit [K03891; EC 7.1.1.8]
- CP970_13965: penicillin-binding protein 2 [K05364]
- CP970_21140: penicillin-binding protein 2 [K05364]
- CP970_23415: penicillin-binding protein 2 [K05364]
- CP970_33680: penicillin-binding protein 2 [K05364]
- CP970_15415: penicillin-binding protein [K05366; EC 2.4.99.28, 3.4.16.4]
- mrdA (CP970_28975): penicillin-binding protein 2 [K05515; EC 3.4.16.4]
- CP970_00560: D-alanyl-D-alanine carboxypeptidase [K07258; EC 3.4.16.4]
- CP970_02485: D-alanyl-D-alanine carboxypeptidase [K07258; EC 3.4.16.4]
- CP970_16515: DUF5136 domain-containing protein [K07258; EC 3.4.16.4]
- CP970_20950: D-alanyl-D-alanine carboxypeptidase [K07258; EC 3.4.16.4]
- CP970_24905: D-alanyl-D-alanine carboxypeptidase [K07258; EC 3.4.16.4]
- CP970_43585: D-alanyl-D-alanine carboxypeptidase [K07258; EC 3.4.16.4]
- dacB (CP970_19195): D-alanyl-D-alanine carboxypeptidase/D-alanyl-D-alanine-endopeptidase [K07259; EC 3.4.16.4, 3.4.21.-]
- dacB (CP970_26870): D-alanyl-D-alanine carboxypeptidase/D-alanyl-D-alanine-endopeptidase [K07259; EC 3.4.16.4, 3.4.21.-]
- CP970_42445: peptidase M15 [K07260; EC 3.4.17.14]
- CP970_01025: carbohydrate-binding protein [K08738]
- CP970_04165: PKD domain-containing protein [K08738]
- CP970_26785: hypothetical protein [K13687; EC 2.4.2.-]
- CP970_28370: hypothetical protein [K13687; EC 2.4.2.-]
- CP970_26735: hypothetical protein [K14340; EC 2.4.1.-]
- CP970_44005: hypothetical protein [K14340; EC 2.4.1.-]
- CP970_44010: hypothetical protein [K14340; EC 2.4.1.-]
- CP970_16915: DoxX family protein [K16937; EC 1.8.5.2]
- CP970_21320: DoxX family membrane protein [K16937; EC 1.8.5.2]
- CP970_24610: DoxX family membrane protein [K16937; EC 1.8.5.2]
- CP970_18275: acyl-coenzyme A--6-aminopenicillanic-acid-acyltransferase form [K19200]
- CP970_02915: flavin reductase [K21297; EC 1.5.1.36]
- CP970_31505: haloacid dehalogenase-like hydrolase [K21830; EC 3.1.3.75]
- CP970_01970: acyl-CoA desaturase [K22769; EC 1.14.19.-]
- CP970_07610: acyl-CoA desaturase [K22769; EC 1.14.19.-]
- CP970_01965: ferredoxin reductase [K22770]
- CP970_07615: ferredoxin reductase [K22770]
- CP970_31885: cytochrome c oxidase subunit 4 [K27109; EC 7.1.1.9]

The pathway described above: Metabolic pathways - Streptomyces kanamyceticus
KEGG pathway ska01100

Modules complete in this genome:
- Valine/isoleucine biosynthesis, pyruvate => valine / 2-oxobutanoate => isoleucine (M00019)
- Serine biosynthesis, glycerate-3P => serine (M00020)
- GABA (gamma-Aminobutyrate) shunt (M00027)
- Riboflavin biosynthesis, plants and bacteria, GTP => riboflavin/FMN/FAD (M00125)
- C10-C20 isoprenoid biosynthesis, bacteria (M00364)
- C10-C20 isoprenoid biosynthesis, archaea (M00365)
- Histidine biosynthesis, PRPP => histidine (M00026)
- Ornithine biosynthesis, glutamate => ornithine (M00028)
- Methionine degradation (M00035)
- De novo purine biosynthesis, PRPP + glutamine => IMP (M00048)
- Adenine ribonucleotide biosynthesis, IMP => ADP,ATP (M00049)
- Guanine ribonucleotide biosynthesis, IMP => GDP,GTP (M00050)
- Pyrimidine ribonucleotide biosynthesis, UMP => UDP/UTP,CDP/CTP (M00052)
- Polyamine biosynthesis, arginine => ornithine => putrescine (M00134)
- Ectoine biosynthesis, aspartate => ectoine (M00033)
- Deoxyribonucleotide biosynthesis, ADP/GDP/CDP/UDP => dATP/dGTP/dCTP/dUTP (M00053)
- beta-Oxidation, acyl-CoA synthesis (M00086)
- Cysteine biosynthesis, homocysteine + serine => cysteine (M00338)
- NADH:quinone oxidoreductase, prokaryotes (M00144)
- Succinate dehydrogenase, prokaryotes (M00149)
- Citrate cycle, first carbon oxidation, oxaloacetate => 2-oxoglutarate (M00010)
- Citrate cycle, second carbon oxidation, 2-oxoglutarate => oxaloacetate (M00011)
- Glyoxylate cycle (M00012)
- Glycolysis, core module involving three-carbon compounds (M00002)
- Gluconeogenesis, oxaloacetate => fructose-6P (M00003)
- Pentose phosphate pathway (Pentose phosphate cycle) (M00004)
- PRPP biosynthesis, ribose-5P => PRPP (M00005)
- Pentose phosphate pathway, oxidative phase, glucose-6P => ribulose-5P (M00006)
- Glycolysis (Embden-Meyerhof pathway), glucose => pyruvate (M00001)
- NAD biosynthesis, aspartate => quinolinate => NAD (M00115)
- Pentose phosphate pathway, non-oxidative phase, fructose-6P => ribose-5P (M00007)
- Citrate cycle (TCA cycle, Krebs cycle) (M00009)
- Proline biosynthesis, glutamate => proline (M00015)
- Lysine biosynthesis, succinyl-DAP pathway, aspartate => lysine (M00016)
- Threonine biosynthesis, aspartate => homoserine => threonine (M00018)
- Coenzyme A biosynthesis, pantothenate => CoA (M00120)
- Cobalamin biosynthesis, cobyrinate a,c-diamide => cobalamin (M00122)
- Biotin biosynthesis, pimeloyl-ACP/CoA => biotin (M00123)
- C5 isoprenoid biosynthesis, non-mevalonate pathway (M00096)
- Propanoyl-CoA metabolism, propanoyl-CoA => succinyl-CoA (M00741)
- Assimilatory sulfate reduction, sulfate => H2S (M00176)
- Type II polyketide backbone biosynthesis, acyl-CoA + malonyl-CoA => polyketide (M00778)
- Nogalavinone/aklavinone biosynthesis, deoxynogalonate/deoxyaklanonate => nogalavinone/aklavinone (M00781)
- Purine degradation, xanthine => urea (M00546)
- Cytochrome bc1 complex respiratory unit (M00151)
- Cytochrome c oxidase, prokaryotes (M00155)
- Glycine cleavage system (M00621)
- Galactose degradation, Leloir pathway, galactose => alpha-D-glucose-1P (M00632)
- UDP-Gal biosynthesis, Gal => UDP-Gal (M00554)
- Dissimilatory nitrate reduction, nitrate => ammonia (M00530)
- Isoleucine biosynthesis, threonine => 2-oxobutanoate => isoleucine (M00570)
- F-type ATPase, prokaryotes and chloroplasts (M00157)
- Phosphate acetyltransferase-acetate kinase pathway, acetyl-CoA => acetate (M00579)
- Leucine biosynthesis, 2-oxoisovalerate => 2-oxoisocaproate (M00432)
- CAM (Crassulacean acid metabolism), dark (M00168)
- Pyruvate oxidation, pyruvate => acetyl-CoA (M00307)
- beta-Oxidation (M00087)
- Phosphatidylethanolamine (PE) biosynthesis, PA => PS => PE (M00093)
- Arginine biosynthesis, ornithine => arginine (M00844)
- Siroheme biosynthesis, glutamyl-tRNA => siroheme (M00846)
- Lipoic acid biosynthesis, plants and bacteria, octanoyl-ACP => dihydrolipoyl-E2/H (M00881)
- Pyrimidine deoxyribonucleotide biosynthesis, UDP => dTTP (M00938)
- Proline degradation, proline => glutamate (M00970)
- Proline metabolism (M00972)
- Heme biosynthesis, bacteria, glutamyl-tRNA => coproporphyrin III => heme (M00926)
- UDP-GlcNAc biosynthesis, prokaryotes, Fru-6P => UDP-GlcNAc (M00909)
- Adenine ribonucleotide degradation, AMP => Urate (M00958)
- Pyridoxal phosphate biosynthesis, R5P + glyceraldehyde-3P + glutamine => pyridoxal-P (M00916)
- Menaquinone biosynthesis, futalosine pathway (M00930)
- UDP-MurNAc biosynthesis, Fru-6P => UDP-MurNAc (M00995)
- Ornithine-ammonia cycle (M00978)
- GDP-Man biosynthesis, Fru-6P => GDP-Man (M01000)

Related pathways:
- Glycolysis / Gluconeogenesis; Citrate cycle (TCA cycle); Pentose phosphate pathway; Pentose and glucuronate interconversions; Fructose and mannose metabolism; Galactose metabolism; Ascorbate and aldarate metabolism; Fatty acid biosynthesis; Fatty acid degradation; Ubiquinone and other terpenoid-quinone biosynthesis; Oxidative phosphorylation; Arginine biosynthesis; Purine metabolism; Pyrimidine metabolism; Alanine, aspartate and glutamate metabolism; Tetracycline biosynthesis; Glycine, serine and threonine metabolism; Monobactam biosynthesis; Cysteine and methionine metabolism; Valine, leucine and isoleucine degradation; Valine, leucine and isoleucine biosynthesis; Lysine biosynthesis; Lysine degradation; Penicillin and cephalosporin biosynthesis; Arginine and proline metabolism; Clavulanic acid biosynthesis; Carbapenem biosynthesis; Histidine metabolism; Tyrosine metabolism; Phenylalanine metabolism; Chlorocyclohexane and chlorobenzene degradation; Benzoate degradation; Fluorobenzoate degradation; Tryptophan metabolism; Phenylalanine, tyrosine and tryptophan biosynthesis; Novobiocin biosynthesis; Phenazine biosynthesis; beta-Alanine metabolism; Taurine and hypotaurine metabolism; Phosphonate and phosphinate metabolism; Selenocompound metabolism; Cyanoamino acid metabolism; D-Amino acid metabolism; Glutathione metabolism; Starch and sucrose metabolism; Other glycan degradation; Other types of O-glycan biosynthesis; Mannose type O-glycan biosynthesis; Amino sugar and nucleotide sugar metabolism; Streptomycin biosynthesis; Polyketide sugar unit biosynthesis; Neomycin, kanamycin and gentamicin biosynthesis; Acarbose and validamycin biosynthesis; O-Antigen nucleotide sugar biosynthesis; O-Antigen repeat unit biosynthesis; Exopolysaccharide biosynthesis; Peptidoglycan biosynthesis; Teichoic acid biosynthesis; Glycerolipid metabolism; Inositol phosphate metabolism; Glycerophospholipid metabolism; Ether lipid metabolism; alpha-Linolenic acid metabolism; Sphingolipid metabolism; Pyruvate metabolism; Toluene degradation; Chloroalkane and chloroalkene degradation; Naphthalene degradation; Aminobenzoate degradation; Glyoxylate and dicarboxylate metabolism; Nitrotoluene degradation; Propanoate metabolism; Styrene degradation; Butanoate metabolism; C5-Branched dibasic acid metabolism; One carbon pool by folate; Methane metabolism; Thiamine metabolism; Riboflavin metabolism; Vitamin B6 metabolism; Nicotinate and nicotinamide metabolism; Pantothenate and CoA biosynthesis; Biotin metabolism; Lipoic acid metabolism; Folate biosynthesis; Porphyrin metabolism; Terpenoid backbone biosynthesis; Limonene degradation; Carotenoid biosynthesis; Pinene, camphor and geraniol degradation; Sesquiterpenoid and triterpenoid biosynthesis; Nitrogen metabolism; Sulfur metabolism; Caprolactam degradation; Degradation of flavonoids; Steroid degradation; Biosynthesis of various other secondary metabolites; Biosynthesis of various antibiotics; Biosynthesis of various plant secondary metabolites; Biosynthesis of unsaturated fatty acids; Biosynthesis of ansamycins; Biosynthesis of siderophore group nonribosomal peptides; Biosynthesis of vancomycin group antibiotics; Biosynthesis of type II polyketide backbone; Biosynthesis of type II polyketide products; Biosynthesis of enediyne antibiotics
